One subsystem of Bacillus_amyloliquefaciens_strain_ONU_553_SEED_model (emmamglass/reconstructor), a genome-scale metabolic model of Bacillus amyloliquefaciens: 13 reactions and 12 genes.
The model file names no subsystems; reactions are grouped by the subsystem or pathway that their identifiers have in BiGG, VMH, KEGG or MetaCyc, so a group may be only a fragment of its pathway.

reaction | equation | compartment | EC | gene rule | PMID
S methylmalonyl CoA carboxy lyase propanoyl CoA forming | H+ + D-methylmalonyl-CoA -> CO2 + Propionyl-CoA | cytosol_0 | 4.1.1.41, 4.1.1.94, 7.2.4.3 | fig|1390.556.peg.2316 | -
(S)-2-Methyl-3-oxopropanoyl-CoA:pyruvate carboxyltransferase | Pyruvate + D-methylmalonyl-CoA <-> Oxaloacetate + Propionyl-CoA | cytosol_0 | 2.1.3.1 | fig|1390.556.peg.1614 | -
Malonyl CoA pyruvate carboxytransferase | Pyruvate + Malonyl-CoA <-> Acetyl-CoA + Oxaloacetate | cytosol_0 | 2.1.3.1 | fig|1390.556.peg.1614 | -
propanoyl CoA oxaloacetate C propanoyltransferase thioester hydrolysing 1 carboxyethyl forming | H2O + Oxaloacetate + Propionyl-CoA -> CoA + H+ + 2-Methylcitrate | cytosol_0 | 2.3.3.5, 4.1.3.31 | fig|1390.556.peg.2339 | -
2-Hydroxybutane-1,2,3-tricarboxylate hydro-lyase | 2-Methylcitrate <-> H2O + cis-2-Methylaconitate | cytosol_0 | 4.2.1.79 | fig|1390.556.peg.2338 | -
(2S,3R)-3-Hydroxybutane-1,2,3-tricarboxylate hydro-lyase | Methylisocitrate <-> H2O + cis-2-Methylaconitate | cytosol_0 | 4.2.1.99 | fig|1390.556.peg.1876 | -
propanoyl CoA phosphate propanoyltransferase | Phosphate + Propionyl-CoA <-> CoA + Propionyl phosphate | cytosol_0 | 2.3.1.-, 2.3.1.222, 2.3.1.8 | fig|1390.556.peg.3624 | -
ATP propanoate phosphotransferase | ATP + Propionate <-> ADP + Propionyl phosphate | cytosol_0 | 2.7.2.1, 2.7.2.15 | fig|1390.556.peg.2769 | -
2S 3R 3 hydroxybutane 1 2 3 tricarboxylate pyruvate lyase succinate forming | Methylisocitrate <-> Pyruvate + Succinate | cytosol_0 | 4.1.3.30 | fig|1390.556.peg.2337 | -
3 oxopropanoate NADP plus oxidoreductase CoA malonylating | NADP + CoA + 3-Oxopropanoate <-> NADPH + H+ + Malonyl-CoA | cytosol_0 | 1.2.1.-, 1.2.1.18, 1.2.1.75 | fig|1390.556.peg.1743 | -
glycerone phosphate phosphate lyase methylglyoxal forming | Glycerone-phosphate -> Phosphate + 2-Oxopropanal | cytosol_0 | 4.2.3.3 | fig|1390.556.peg.2152 | -
(S)-Methylmalonyl-CoA hydrolase | H2O + D-methylmalonyl-CoA <-> CoA + H+ + Methylmalonate | cytosol_0 | 3.1.2.17 | fig|1390.556.peg.1353 | -
2-Hydroxybutyrate:NAD+ oxidoreductase | NAD + 2-Hydroxybutyrate <-> NADH + H+ + 2-Oxobutyrate | cytosol_0 | 1.1.1.27 | fig|1390.556.peg.285 | -

Genes: fig|1390.556.peg.1614, fig|1390.556.peg.2339, fig|1390.556.peg.2316, fig|1390.556.peg.2337, fig|1390.556.peg.1743, fig|1390.556.peg.2152, fig|1390.556.peg.3624, fig|1390.556.peg.2338, fig|1390.556.peg.2769, fig|1390.556.peg.1876, fig|1390.556.peg.1353, fig|1390.556.peg.285

Subsystem: Propanoate metabolism